Chloroalkane and chloroalkene degradation - Streptococcus pneumoniae 70585 (serotype 5)
KEGG pathway snm00625
Organism: Streptococcus pneumoniae 70585 (serotype 5) (Prokaryotes > Bacteria > Bacilli > Streptococcus)
Derived from the reference map by orthology, which does not show that the pathway is active here.
Class: Metabolism > Xenobiotics biodegradation and metabolism

## Reactions
- trans-3-Chloro-2-propene-1-ol => trans-3-Chloroallyl aldehyde. trans-3-Chloro-2-propene-1-ol + NAD+ <=> trans-3-Chloroallyl aldehyde + NADH + H+ (R05233, EC 1.1.1.1). Catalysed by alcohol dehydrogenase: SP70585_1910; acetaldehyde dehydrogenase / alcohol dehydrogenase: SP70585_2111; alcohol dehydrogenase, propanol-preferring: SP70585_0344.
- cis-3-Chloro-2-propene-1-ol => cis-3-Chloroallyl aldehyde. cis-3-Chloro-2-propene-1-ol + NAD+ <=> cis-3-Chloroallyl aldehyde + NADH + H+ (R05234, EC 1.1.1.1). Catalysed by alcohol dehydrogenase: SP70585_1910; acetaldehyde dehydrogenase / alcohol dehydrogenase: SP70585_2111; alcohol dehydrogenase, propanol-preferring: SP70585_0344.
